inosine-5'-phosphate biosynthesis II in Ruminococcus sp. 5
Subsystem of Generated by homology with MetaCyc database (JunGeng/Microbiota-D3), a genome-scale metabolic model of Ruminococcus sp. 5. It holds 5 reactions and 4 genes.

1. inosine monophosphate cyclohydrolase;IMP cyclohydrolase (IMPCYCLOHYDROLASE-RXN), EC 3.5.4.10
   IMP + H2O <-> 5-formamido-1-(5-phospho-D-ribosyl)-imidazole-4-carboxamide  (system)
   Genes: WP_008705691.1

2. phosphoribosylaminoimidazolecarboxamide formyltransferase;AICAR transformylase;aminoimidazole carboxamide ribonucleotide formyltransferase (AICARTRANSFORM-RXN), EC 2.1.2.3
   5-amino-1-(5-phospho-D-ribosyl)imidazole-4-carboxamide + FORMYL-THF-GLU-N <-> 5-formamido-1-(5-phospho-D-ribosyl)-imidazole-4-carboxamide + H4PteGlun  (system)
   Genes: WP_008705691.1

3. phosphoribosylaminoimidazole carboxylase (AIRCARBOXY-RXN), EC 4.1.1.21
   5-amino-1-(5-phospho-D-ribosyl)imidazole-4-carboxylate + 2 H+ <-> 5-amino-1-(5-phospho-beta-D-ribosyl)imidazole + CO2  (system)
   Genes: WP_008705484.1

4. phosphoribosylaminoimidazole-succinocarboxamide synthase;phosphoribosylamidoimidazole-succinocarboxamide synthetase (SAICARSYN-RXN), EC 6.3.2.6
   ATP + L-aspartate + 5-amino-1-(5-phospho-D-ribosyl)imidazole-4-carboxylate -> ADP + 5'-phosphoribosyl-4-(N-succinocarboxamide)-5-aminoimidazole + H+ + phosphate  (system)
   Genes: WP_020993888.1

5. adenylosuccinate lyase;SAICAR lyase;5'-phosphoribosyl-4-(N-succinocarboxamide)-5-aminoimidazole lyase (AICARSYN-RXN), EC 4.3.2.2
   5'-phosphoribosyl-4-(N-succinocarboxamide)-5-aminoimidazole <-> 5-amino-1-(5-phospho-D-ribosyl)imidazole-4-carboxamide + fumarate  (system)
   Genes: WP_020994086.1

Genes: WP_008705691.1, WP_008705484.1, WP_020994086.1, WP_020993888.1